Pentose phosphate pathway in Lysinibacillus fusiformis ZB2
Subsystem of AGORA2 Lysinibacillus fusiformis ZB2, a genome-scale metabolic model of Lysinibacillus fusiformis ZB2, version 2.01. It holds 19 reactions and 18 genes.
Reactions are grouped by the subsystem they have in other AGORA2 strains.

1. gluconate 2-dehydrogenase (acceptor), EC 1.1.99.3
   FAD + D-gluconate -> 2-Dehydro-D-gluconate + FADH2  (cytoplasm)
   Genes: g.25748.CDS.3010
   MetaNetX MNXR82947

2. Deoxyribokinase, EC 2.7.1.15
   ATP + 2-deoxy-D-ribose -> 2-deoxy-D-ribose 5-phosphate(2-) + ADP + H+  (cytoplasm)
   Genes: g.25748.CDS.34
   Rhea 30874; KEGG R02750; MetaNetX MNXR97781

3. 2-Deoxy-D-ribose-5-phosphate acetaldehyde-lyase, EC 4.1.2.4
   2-deoxy-D-ribose 5-phosphate(2-) <-> Acetaldehyde + Glyceraldehyde 3-phosphate  (cytoplasm)
   Genes: g.25748.CDS.3540
   MetaNetX MNXR50871

4. Transaldolase, EC 2.2.1.2
   Glyceraldehyde 3-phosphate + Sedoheptulose 7-phosphate <-> D-Erythrose 4-phosphate + D-Fructose 6-phosphate  (cytoplasm)
   Genes: 1231627.3.2858_41.peg
   KEGG R01827; MetaNetX MNXR104715

5. Sedoheptulose 1,7-bisphosphate D-glyceraldehyde-3-phosphate-lyase, EC 4.1.2.13
   Sedoheptulose 1,7-bisphosphate <-> Dihydroxyacetone phosphate + D-Erythrose 4-phosphate  (cytoplasm)
   Genes: g.25748.CDS.1589 or g.25748.CDS.2626
   MetaNetX MNXR2186

6. Transketolase, EC 2.2.1.1
   D-Erythrose 4-phosphate + D-xylulose 5-phosphate(2-) <-> D-Fructose 6-phosphate + Glyceraldehyde 3-phosphate  (cytoplasm)
   Genes: 1231627.3.993_42.peg
   KEGG R01830; MetaNetX MNXR104869

7. Transketolase, EC 2.2.1.1
   alpha-D-Ribose 5-phosphate + D-xylulose 5-phosphate(2-) <-> Glyceraldehyde 3-phosphate + Sedoheptulose 7-phosphate  (cytoplasm)
   Genes: 1231627.3.993_42.peg
   MetaNetX MNXR104868

8. ATPSedoheptulose 7-phosphate 1-phosphotransferase, EC 2.7.1.11
   ATP + Sedoheptulose 7-phosphate -> ADP + H+ + Sedoheptulose 1,7-bisphosphate  (cytoplasm)
   Genes: g.25748.CDS.2097 or g.25748.CDS.4206 or g.25748.CDS.4267
   MetaNetX MNXR4174

9. 2-Deoxy-D-Ribose 1-Phosphate 1, 5-Phosphomutase Ec:5.4.2.7
   2-Deoxy-D-ribose 1-phosphate <-> 2-deoxy-D-ribose 5-phosphate(2-)  (cytoplasm)
   Genes: g.25748.CDS.1757
   MetaNetX MNXR4396

10. gluconokinase, EC 2.7.1.12
   ATP + D-gluconate -> 6-Phospho-D-gluconate + ADP + H+  (cytoplasm)
   Genes: g.25748.CDS.4352 or g.25748.CDS.4352
   Rhea 19436; KEGG R01737; MetaNetX MNXR100390

11. Phosphogluconate Dehydrogenase, EC 1.1.1.351, 1.1.1.44
   6-Phospho-D-gluconate + NADP+ -> CO2 + NADPH + D-ribulose 5-phosphate(2-)  (cytoplasm)
   Genes: 1231627.3.4362_18.peg
   Rhea 10119; KEGG R01528; MetaNetX MNXR100389

12. Ribulose 5-Phosphate 3-Epimerase, EC 5.1.3.1
   D-ribulose 5-phosphate(2-) <-> D-xylulose 5-phosphate(2-)  (cytoplasm)
   Genes: g.25748.CDS.3069
   KEGG R01529; MetaNetX MNXR104083

13. Ribose-5-Phosphate Isomerase, EC 5.3.1.6
   alpha-D-Ribose 5-phosphate <-> D-ribulose 5-phosphate(2-)  (cytoplasm)
   Genes: 1231627.3.2839_40.peg
   MetaNetX MNXR104084

14. beta-D-Glucose:NAD+ 1-oxoreductase, EC 1.1.1.47
   beta D-glucose + NAD+ <-> Gluconolactone + H+ + NADH  (cytoplasm)
   Genes: 1231627.3.1817_16.peg
   MetaNetX MNXR14840

15. beta-D-Glucose:NADP+ 1-oxoreductase, EC 1.1.1.47
   beta D-glucose + NADP+ <-> Gluconolactone + H+ + NADPH  (cytoplasm)
   Genes: 1231627.3.1817_16.peg
   MetaNetX MNXR6068

16. Phosphopentomutase, EC 5.4.2.-, 5.4.2.2, 5.4.2.7
   alpha-D-Ribose 1-phosphate <-> alpha-D-Ribose 5-phosphate  (cytoplasm)
   Genes: g.25748.CDS.1757
   MetaNetX MNXR103115

17. Phosphoribosylpyrophosphate Synthetase, EC 2.7.6.1
   ATP + alpha-D-Ribose 5-phosphate <-> AMP + H+ + 5-Phospho-alpha-D-ribose 1-diphosphate  (cytoplasm)
   Genes: g.25748.CDS.4389
   MetaNetX MNXR103215

18. Ribokinase, EC 2.7.1.15
   ATP + D-ribose -> ADP + H+ + alpha-D-Ribose 5-phosphate  (cytoplasm)
   Genes: g.25748.CDS.34
   MetaNetX MNXR103431

19. D-Ribulokinase, EC 2.7.1.47
   ATP + D-ribulose -> ADP + H+ + D-ribulose 5-phosphate(2-)  (cytoplasm)
   Genes: g.25748.CDS.2192